A KEGG organism pathway
Organism: Kwoniella botswanensis (Eukaryotes > Fungi > Basidiomycetes > Tremellomycetes)
Projected from a reference pathway through KEGG orthologs, so not all of it need apply to this organism.
Only part of this genome's gene assignments is listed here. (part 1 of 4)

Reaction sequence 1
Step 1: ADP <=> dADP. dADP + Thioredoxin disulfide + H2O <=> Thioredoxin + ADP (R02017, EC 1.17.4.1). Catalysed by ribonucleoside-diphosphate reductase subunit M1: L199_006252 (90017236); ribonucleoside-diphosphate reductase subunit M2: L199_002701 (90013687).
Step 2: dADP <=> dATP. ATP + dADP <=> ADP + dATP (R01137, EC 2.7.4.6). Catalysed by nucleoside-diphosphate kinase: L199_004326 (90015310), L199_007407 (90018391).
Step 3: New starting compound: GDP <=> dGDP. dGDP + Thioredoxin disulfide + H2O <=> GDP + Thioredoxin (R02019, EC 1.17.4.1). Catalysed by ribonucleoside-diphosphate reductase subunit M1: L199_006252; ribonucleoside-diphosphate reductase subunit M2: L199_002701.
Step 4: dGDP <=> dGTP. ATP + dGDP <=> ADP + dGTP (R01857, EC 2.7.4.6). Catalysed by nucleoside-diphosphate kinase: L199_004326, L199_007407.
Step 5: New starting compound: CDP <=> dCDP. dCDP + Thioredoxin disulfide + H2O <=> Thioredoxin + CDP (R02024, EC 1.17.4.1). Catalysed by ribonucleoside-diphosphate reductase subunit M1: L199_006252; ribonucleoside-diphosphate reductase subunit M2: L199_002701.
Step 6: dCDP <=> dCTP. ATP + dCDP <=> ADP + dCTP (R02326, EC 2.7.4.6). Catalysed by nucleoside-diphosphate kinase: L199_004326, L199_007407.
Step 7: New starting compound: UDP <=> dUDP. dUDP + Thioredoxin disulfide + H2O <=> Thioredoxin + UDP (R02018, EC 1.17.4.1). Catalysed by ribonucleoside-diphosphate reductase subunit M1: L199_006252; ribonucleoside-diphosphate reductase subunit M2: L199_002701.
Step 8: dUDP <=> dUTP. ATP + dUDP <=> ADP + dUTP (R02331, EC 2.7.4.6). Catalysed by nucleoside-diphosphate kinase: L199_004326, L199_007407.

Reaction sequence 2
Step 1: Oxaloacetate + Acetyl-CoA <=> Citrate. Citrate + CoA <=> Acetyl-CoA + H2O + Oxaloacetate (R00351, EC 2.3.3.1). Catalysed by citrate synthase: L199_006079 (90017063).
Step 2: Citrate <=> Isocitrate. Citrate <=> cis-Aconitate + H2O (R01325, EC 4.2.1.3). Catalysed by aconitate hydratase: L199_003905 (90014889). Then: Isocitrate <=> cis-Aconitate + H2O (R01900, EC 4.2.1.3). Catalysed by aconitate hydratase: L199_003905. Alternatively: Citrate <=> Isocitrate (R01324, EC 4.2.1.3). Catalysed by aconitate hydratase: L199_003905.
Step 3: Isocitrate <=> 2-Oxoglutarate. Isocitrate + NADP+ <=> Oxalosuccinate + NADPH + H+ (R01899, EC 1.1.1.42). Catalysed by isocitrate dehydrogenase: L199_008143 (90019127). Then: Oxalosuccinate <=> 2-Oxoglutarate + CO2 (R00268, EC 1.1.1.42). Catalysed by isocitrate dehydrogenase: L199_008143. Alternatively: Isocitrate + NADP+ <=> 2-Oxoglutarate + CO2 + NADPH + H+ (R00267, EC 1.1.1.42). Catalysed by isocitrate dehydrogenase: L199_008143. Alternatively: Isocitrate + NAD+ <=> 2-Oxoglutarate + CO2 + NADH + H+ (R00709, EC 1.1.1.41). Catalysed by isocitrate dehydrogenase (NAD+): L199_002496 (90013483), L199_007689 (90018673).

Reaction sequence 3
Step 1: Oxaloacetate <=> Phosphoenolpyruvate. ATP + Oxaloacetate <=> ADP + Phosphoenolpyruvate + CO2 (R00341, EC 4.1.1.49). Catalysed by phosphoenolpyruvate carboxykinase (ATP): L199_005223 (90016207).
Step 2: Phosphoenolpyruvate <=> 2-Phospho-D-glycerate. 2-Phospho-D-glycerate <=> Phosphoenolpyruvate + H2O (R00658, EC 4.2.1.11). Catalysed by enolase 1/2/3: L199_003464 (90014448).
Step 3: 2-Phospho-D-glycerate <=> 3-Phospho-D-glycerate (R01518, EC 5.4.2.12). Catalysed by 2,3-bisphosphoglycerate-independent phosphoglycerate mutase: L199_000768 (90011755).
Step 4: 3-Phospho-D-glycerate <=> 3-Phospho-D-glyceroyl phosphate. ATP + 3-Phospho-D-glycerate <=> ADP + 3-Phospho-D-glyceroyl phosphate (R01512, EC 2.7.2.3). Catalysed by phosphoglycerate kinase: L199_006596 (90017580).
Step 5: 3-Phospho-D-glyceroyl phosphate <=> D-Glyceraldehyde 3-phosphate. D-Glyceraldehyde 3-phosphate + Orthophosphate + NAD+ <=> 3-Phospho-D-glyceroyl phosphate + NADH + H+ (R01061, EC 1.2.1.12). Catalysed by glyceraldehyde 3-phosphate dehydrogenase (phosphorylating): L199_002209 (90013196).
Step 6: D-Glyceraldehyde 3-phosphate <=> Glycerone phosphate (R01015, EC 5.3.1.1). Catalysed by triosephosphate isomerase (TIM): L199_006372 (90017356).
Step 7: Glycerone phosphate + D-Glyceraldehyde 3-phosphate <=> D-Fructose 1,6-bisphosphate. D-Fructose 1,6-bisphosphate <=> Glycerone phosphate + D-Glyceraldehyde 3-phosphate (R01068, EC 4.1.2.13). Catalysed by fructose-bisphosphate aldolase, class II: L199_008607 (90019591).
Step 8: D-Fructose 1,6-bisphosphate <=> D-Fructose 6-phosphate. D-Fructose 1,6-bisphosphate + H2O <=> D-Fructose 6-phosphate + Orthophosphate (R00762, EC 3.1.3.11). Catalysed by fructose-1,6-bisphosphatase I: L199_006083 (90017067).

Reaction sequence 4
Step 1: Acetyl-CoA + Oxaloacetate <=> Citrate. Reaction R00351 (L199_006079), as in step 1 of reaction sequence 2.
Step 2: Citrate <=> cis-Aconitate. Reaction R01325 (L199_003905), as in step 2 of reaction sequence 2.
Step 3: cis-Aconitate <=> Isocitrate. Reaction R01900 (L199_003905), as in step 2 of reaction sequence 2.
Step 4: Isocitrate <=> Glyoxylate. Isocitrate <=> Succinate + Glyoxylate (R00479, EC 4.1.3.1). Catalysed by isocitrate/methylisocitrate lyase: L199_002770 (90013756).
Step 5: Acetyl-CoA + Glyoxylate <=> (S)-Malate. (S)-Malate + CoA <=> Acetyl-CoA + H2O + Glyoxylate (R00472, EC 2.3.3.9). Catalysed by malate synthase: L199_002412 (90013399).
Step 6: (S)-Malate <=> Oxaloacetate. (S)-Malate + NAD+ <=> Oxaloacetate + NADH + H+ (R00342, EC 1.1.1.37). Catalysed by malate dehydrogenase: L199_004248 (90015232), L199_004616 (90015600).

Reaction sequence 5
Step 1: beta-D-Glucose 6-phosphate <=> D-Glucono-1,5-lactone 6-phosphate. beta-D-Glucose 6-phosphate + NADP+ <=> D-Glucono-1,5-lactone 6-phosphate + NADPH + H+ (R02736, EC 1.1.1.363, 1.1.1.49). Catalysed by glucose-6-phosphate 1-dehydrogenase: L199_006548 (90017532). Alternatively: beta-D-Glucose 6-phosphate + NAD+ <=> D-Glucono-1,5-lactone 6-phosphate + NADH + H+ (R10907, EC 1.1.1.363). Catalysed by glucose-6-phosphate 1-dehydrogenase: L199_006548.
Step 2: D-Glucono-1,5-lactone 6-phosphate <=> 6-Phospho-D-gluconate. D-Glucono-1,5-lactone 6-phosphate + H2O <=> 6-Phospho-D-gluconate (R02035, EC 3.1.1.31). Catalysed by 6-phosphogluconolactonase: L199_003877 (90014861), L199_006344 (90017328).
Step 3: 6-Phospho-D-gluconate <=> D-Ribulose 5-phosphate. 6-Phospho-D-gluconate + NADP+ <=> D-Ribulose 5-phosphate + CO2 + NADPH + H+ (R01528, EC 1.1.1.44). Catalysed by 6-phosphogluconate dehydrogenase: L199_000169 (90011156), L199_000718 (90011705). Alternatively: 6-Phospho-D-gluconate + NAD+ <=> D-Ribulose 5-phosphate + CO2 + NADH + H+ (R10221, EC 1.1.1.343). Catalysed by 6-phosphogluconate dehydrogenase: L199_000169, L199_000718.

Reaction sequence 6
Step 1: 2-Oxoglutarate + Acetyl-CoA <=> (R)-2-Hydroxybutane-1,2,4-tricarboxylate. Acetyl-CoA + H2O + 2-Oxoglutarate <=> (R)-2-Hydroxybutane-1,2,4-tricarboxylate + CoA (R00271, EC 2.3.3.14). Catalysed by homocitrate synthase: L199_007245 (90018229).
Step 2: (R)-2-Hydroxybutane-1,2,4-tricarboxylate <=> (Z)-But-1-ene-1,2,4-tricarboxylate. (R)-2-Hydroxybutane-1,2,4-tricarboxylate <=> (Z)-But-1-ene-1,2,4-tricarboxylate + H2O (R03444, EC 4.2.1.-). Catalysed by homoaconitase: L199_001623 (90012610).
Step 3: (Z)-But-1-ene-1,2,4-tricarboxylate <=> Homoisocitrate. Homoisocitrate <=> (Z)-But-1-ene-1,2,4-tricarboxylate + H2O (R04371, EC 4.2.1.36). Catalysed by homoaconitate hydratase: L199_000765 (90011752).
Step 4: Homoisocitrate <=> 2-Oxoadipate. Homoisocitrate + NAD+ <=> 2-Oxoadipate + CO2 + NADH + H+ (R01934, EC 1.1.1.87). Catalysed by homoisocitrate dehydrogenase: L199_003866 (90014850).

Reaction sequence 7 (genes listed for only part of it)
Step 1: D-Fructose 6-phosphate + D-Glyceraldehyde 3-phosphate <=> D-Erythrose 4-phosphate + D-Xylulose 5-phosphate (R01067, EC 2.2.1.1). Catalysed by transketolase: L199_007324 (90018308).
Step 2: D-Erythrose 4-phosphate + D-Fructose 6-phosphate <=> Sedoheptulose 7-phosphate + D-Glyceraldehyde 3-phosphate. Sedoheptulose 7-phosphate + D-Glyceraldehyde 3-phosphate <=> D-Erythrose 4-phosphate + D-Fructose 6-phosphate (R08575, EC 2.2.1.2). Catalysed by transaldolase: L199_002799 (90013785).
Step 3: Sedoheptulose 7-phosphate + D-Glyceraldehyde 3-phosphate <=> D-Ribose 5-phosphate + D-Xylulose 5-phosphate (R01641, EC 2.2.1.1). Catalysed by transketolase: L199_007324.
Step 4: D-Xylulose 5-phosphate <=> D-Ribulose 5-phosphate. Reaction R01529.
Step 5: D-Ribulose 5-phosphate <=> D-Ribose 5-phosphate. D-Ribose 5-phosphate <=> D-Ribulose 5-phosphate (R01056, EC 5.3.1.6). Catalysed by ribose 5-phosphate isomerase B: L199_001519 (90012506).

Reaction sequence 8
Step 1: Chorismate <=> Prephenate (R01715, EC 5.4.99.5). Catalysed by chorismate mutase: L199_001572 (90012559).
Step 2: Prephenate <=> 3-(4-Hydroxyphenyl)pyruvate. Prephenate + NADP+ <=> 3-(4-Hydroxyphenyl)pyruvate + CO2 + NADPH + H+ (R01730, EC 1.3.1.13). Catalysed by prephenate dehydrogenase (NADP+): L199_002798 (90013784).
Step 3: 3-(4-Hydroxyphenyl)pyruvate <=> L-Tyrosine. L-Tyrosine + 2-Oxoglutarate <=> 3-(4-Hydroxyphenyl)pyruvate + L-Glutamate (R00734, EC 2.6.1.1, 2.6.1.5, 2.6.1.57, 2.6.1.9). Catalysed by histidinol-phosphate aminotransferase: L199_008282 (90019266); aromatic amino acid aminotransferase I / 2-aminoadipate transaminase: L199_004997 (90015981); aspartate aminotransferase, mitochondrial: L199_001659 (90012646), L199_001663 (90012650).

Reaction sequence 9
Step 1: Dimethylallyl diphosphate + Isopentenyl diphosphate <=> Geranyl diphosphate. Dimethylallyl diphosphate + Isopentenyl diphosphate <=> Diphosphate + Geranyl diphosphate (R01658, EC 2.5.1.1). Catalysed by farnesyl diphosphate synthase: L199_006394 (90017378); geranylgeranyl diphosphate synthase, type III: L199_008688 (90019672).
Step 2: Geranyl diphosphate + Isopentenyl diphosphate <=> trans,trans-Farnesyl diphosphate. Geranyl diphosphate + Isopentenyl diphosphate <=> Diphosphate + trans,trans-Farnesyl diphosphate (R02003, EC 2.5.1.10). Catalysed by farnesyl diphosphate synthase: L199_006394; geranylgeranyl diphosphate synthase, type III: L199_008688.
Step 3: trans,trans-Farnesyl diphosphate + Isopentenyl diphosphate <=> Geranylgeranyl diphosphate. trans,trans-Farnesyl diphosphate + Isopentenyl diphosphate <=> Diphosphate + Geranylgeranyl diphosphate (R02061, EC 2.5.1.29). Catalysed by geranylgeranyl diphosphate synthase, type III: L199_008688.

Reaction sequence 10 (genes listed for only part of it)
Step 1: IMP <=> N6-(1,2-Dicarboxyethyl)-AMP. GTP + IMP + L-Aspartate <=> GDP + Orthophosphate + N6-(1,2-Dicarboxyethyl)-AMP (R01135, EC 6.3.4.4). Catalysed by adenylosuccinate synthase: L199_000417 (90011404).
Step 2: N6-(1,2-Dicarboxyethyl)-AMP <=> AMP. N6-(1,2-Dicarboxyethyl)-AMP <=> Fumarate + AMP (R01083, EC 4.3.2.2). Catalysed by adenylosuccinate lyase: L199_004247 (90015231).
Step 3: AMP => ADP. Reaction R00127 or R00333.
Step 4: ADP <=> ATP. ATP + NDP <=> ADP + Nucleoside triphosphate (R00331, EC 2.7.4.6). Catalysed by nucleoside-diphosphate kinase: L199_004326, L199_007407.

Reaction sequence 11
Step 1: alpha-D-Glucose <=> alpha-D-Glucose 6-phosphate. ATP + alpha-D-Glucose <=> ADP + alpha-D-Glucose 6-phosphate (R01786, EC 2.7.1.1). Catalysed by hexokinase: L199_001033 (90012020), L199_008222 (90019206).
Step 2: alpha-D-Glucose 6-phosphate <=> D-Glucose 1-phosphate. D-Glucose 1-phosphate <=> alpha-D-Glucose 6-phosphate (R00959, EC 5.4.2.2). Catalysed by phosphoglucomutase: L199_003563 (90014547).
Step 3: D-Glucose 1-phosphate <=> UDP-glucose. UTP + D-Glucose 1-phosphate <=> Diphosphate + UDP-glucose (R00289, EC 2.7.7.9). Catalysed by UTP--glucose-1-phosphate uridylyltransferase: L199_000373 (90011360).

Reaction sequence 12
Step 1: D-Mannose <=> D-Mannose 6-phosphate. ATP + D-Mannose <=> ADP + D-Mannose 6-phosphate (R01326, EC 2.7.1.1). Catalysed by hexokinase: L199_001033, L199_008222.
Step 2: D-Mannose 6-phosphate <=> D-Mannose 1-phosphate (R01818, EC 5.4.2.8). Catalysed by phosphomannomutase: L199_000581 (90011568).
Step 3: D-Mannose 1-phosphate <=> GDP-mannose. GTP + D-Mannose 1-phosphate <=> Diphosphate + GDP-mannose (R00885, EC 2.7.7.13). Catalysed by mannose-1-phosphate guanylyltransferase: L199_001534 (90012521).

Reaction sequence 13 (genes listed for only part of it)
Step 1: 3-Methyl-2-oxobutanoic acid + Acetyl-CoA <=> alpha-Isopropylmalate. alpha-Isopropylmalate + CoA <=> Acetyl-CoA + 3-Methyl-2-oxobutanoic acid + H2O (R01213, EC 2.3.3.13). Catalysed by 2-isopropylmalate synthase: L199_001200 (90012187).
Step 2: alpha-Isopropylmalate => (2R,3S)-3-Isopropylmalate. Reaction R03968 then R04001.
Step 3: (2R,3S)-3-Isopropylmalate <=> 4-Methyl-2-oxopentanoate. (2R,3S)-3-Isopropylmalate + NAD+ <=> (2S)-2-Isopropyl-3-oxosuccinate + NADH + H+ (R04426, EC 1.1.1.85). Catalysed by 3-isopropylmalate dehydrogenase: L199_002531 (90013518). Then: 4-Methyl-2-oxopentanoate + CO2 <=> (2S)-2-Isopropyl-3-oxosuccinate (R01652). Non-enzymatic.

Reaction sequence 14 (genes listed for only part of it)
Step 1: Palmitoyl-CoA <=> trans-Hexadec-2-enoyl-CoA. Palmitoyl-CoA + FAD <=> trans-Hexadec-2-enoyl-CoA + FADH2 (R01279, EC 1.3.3.6, 1.3.8.7). Catalysed by acyl-CoA oxidase: L199_006851 (90017835); acyl-CoA dehydrogenase: L199_000762 (90011749).
Step 2: trans-Hexadec-2-enoyl-CoA <=> (S)-3-Hydroxyhexadecanoyl-CoA. Reaction R04738.
Step 3: (S)-3-Hydroxyhexadecanoyl-CoA <=> 3-Oxopalmitoyl-CoA. (S)-3-Hydroxyhexadecanoyl-CoA + NAD+ <=> 3-Oxopalmitoyl-CoA + NADH + H+ (R04737, EC 1.1.1.35). Catalysed by 3-hydroxyacyl-CoA dehydrogenase: L199_005139 (90016123).
Step 4: 3-Oxopalmitoyl-CoA <=> Tetradecanoyl-CoA + Acetyl-CoA. Tetradecanoyl-CoA + Acetyl-CoA <=> CoA + 3-Oxopalmitoyl-CoA (R03991, EC 2.3.1.16). Catalysed by acetyl-CoA acyltransferase 2: L199_002439 (90013426); acetyl-CoA acyltransferase 1: L199_002491 (90013478).
Step 5: Tetradecanoyl-CoA <=> trans-Tetradec-2-enoyl-CoA. Tetradecanoyl-CoA + FAD <=> trans-Tetradec-2-enoyl-CoA + FADH2 (R03990, EC 1.3.3.6, 1.3.8.7). Catalysed by acyl-CoA oxidase: L199_006851; acyl-CoA dehydrogenase: L199_000762.
Step 6: trans-Tetradec-2-enoyl-CoA <=> (S)-3-Hydroxytetradecanoyl-CoA. Reaction R04740.
Step 7: (S)-3-Hydroxytetradecanoyl-CoA <=> 3-Oxotetradecanoyl-CoA. (S)-3-Hydroxytetradecanoyl-CoA + NAD+ <=> 3-Oxotetradecanoyl-CoA + NADH (R04739, EC 1.1.1.35). Catalysed by 3-hydroxyacyl-CoA dehydrogenase: L199_005139.
Step 8: 3-Oxotetradecanoyl-CoA <=> Lauroyl-CoA + Acetyl-CoA. Lauroyl-CoA + Acetyl-CoA <=> CoA + 3-Oxotetradecanoyl-CoA (R03858, EC 2.3.1.16). Catalysed by acetyl-CoA acyltransferase 2: L199_002439; acetyl-CoA acyltransferase 1: L199_002491.
Step 9: Lauroyl-CoA <=> 2-trans-Dodecenoyl-CoA. Lauroyl-CoA + FAD <=> 2-trans-Dodecenoyl-CoA + FADH2 (R03857, EC 1.3.3.6, 1.3.8.7). Catalysed by acyl-CoA oxidase: L199_006851; acyl-CoA dehydrogenase: L199_000762.
Step 10: 2-trans-Dodecenoyl-CoA <=> (S)-3-Hydroxydodecanoyl-CoA. Reaction R04170.
Step 11: (S)-3-Hydroxydodecanoyl-CoA <=> 3-Oxododecanoyl-CoA. (S)-3-Hydroxydodecanoyl-CoA + NAD+ <=> 3-Oxododecanoyl-CoA + NADH + H+ (R04741, EC 1.1.1.35). Catalysed by 3-hydroxyacyl-CoA dehydrogenase: L199_005139.
Step 12: 3-Oxododecanoyl-CoA <=> Decanoyl-CoA + Acetyl-CoA. Decanoyl-CoA + Acetyl-CoA <=> CoA + 3-Oxododecanoyl-CoA (R04742, EC 2.3.1.16). Catalysed by acetyl-CoA acyltransferase 2: L199_002439; acetyl-CoA acyltransferase 1: L199_002491.
Step 13: Decanoyl-CoA <=> trans-Dec-2-enoyl-CoA. Decanoyl-CoA + FAD <=> trans-Dec-2-enoyl-CoA + FADH2 (R04754, EC 1.3.3.6, 1.3.8.7). Catalysed by acyl-CoA oxidase: L199_006851; acyl-CoA dehydrogenase: L199_000762.
Step 14: trans-Dec-2-enoyl-CoA <=> (S)-Hydroxydecanoyl-CoA. Reaction R04744.
Step 15: (S)-Hydroxydecanoyl-CoA <=> 3-Oxodecanoyl-CoA. (S)-Hydroxydecanoyl-CoA + NAD+ <=> 3-Oxodecanoyl-CoA + NADH + H+ (R04743, EC 1.1.1.35). Catalysed by 3-hydroxyacyl-CoA dehydrogenase: L199_005139.
Step 16: 3-Oxodecanoyl-CoA <=> Octanoyl-CoA + Acetyl-CoA. Octanoyl-CoA + Acetyl-CoA <=> CoA + 3-Oxodecanoyl-CoA (R03778, EC 2.3.1.16). Catalysed by acetyl-CoA acyltransferase 2: L199_002439; acetyl-CoA acyltransferase 1: L199_002491.
Step 17: Octanoyl-CoA <=> trans-Oct-2-enoyl-CoA. Octanoyl-CoA + FAD <=> trans-Oct-2-enoyl-CoA + FADH2 (R03777, EC 1.3.3.6, 1.3.8.7). Catalysed by acyl-CoA oxidase: L199_006851; acyl-CoA dehydrogenase: L199_000762.
Step 18: trans-Oct-2-enoyl-CoA <=> (S)-3-Hydroxyoctanoyl-CoA. Reaction R04746.
Step 19: (S)-3-Hydroxyoctanoyl-CoA <=> 3-Oxooctanoyl-CoA. (S)-3-Hydroxyoctanoyl-CoA + NAD+ <=> 3-Oxooctanoyl-CoA + NADH + H+ (R04745, EC 1.1.1.35). Catalysed by 3-hydroxyacyl-CoA dehydrogenase: L199_005139.
Step 20: 3-Oxooctanoyl-CoA <=> Hexanoyl-CoA + Acetyl-CoA. Hexanoyl-CoA + Acetyl-CoA <=> CoA + 3-Oxooctanoyl-CoA (R04747, EC 2.3.1.16). Catalysed by acetyl-CoA acyltransferase 2: L199_002439; acetyl-CoA acyltransferase 1: L199_002491.
Step 21: Hexanoyl-CoA <=> trans-Hex-2-enoyl-CoA. Hexanoyl-CoA + FAD <=> trans-Hex-2-enoyl-CoA + FADH2 (R04751, EC 1.3.3.6, 1.3.8.5, 1.3.8.7). Catalysed by acyl-CoA oxidase: L199_006851; acyl-CoA dehydrogenase: L199_000762; short-chain 2-methylacyl-CoA dehydrogenase: L199_003755 (90014739).
Step 22: trans-Hex-2-enoyl-CoA <=> (S)-Hydroxyhexanoyl-CoA. Reaction R04749.
Step 23: (S)-Hydroxyhexanoyl-CoA <=> 3-Oxohexanoyl-CoA. (S)-Hydroxyhexanoyl-CoA + NAD+ <=> 3-Oxohexanoyl-CoA + NADH + H+ (R04748, EC 1.1.1.35). Catalysed by 3-hydroxyacyl-CoA dehydrogenase: L199_005139.
Step 24: 3-Oxohexanoyl-CoA <=> Butanoyl-CoA + Acetyl-CoA. Acetyl-CoA + Butanoyl-CoA <=> CoA + 3-Oxohexanoyl-CoA (R01177, EC 2.3.1.16). Catalysed by acetyl-CoA acyltransferase 2: L199_002439; acetyl-CoA acyltransferase 1: L199_002491.
Step 25: Butanoyl-CoA <=> Crotonoyl-CoA. Butanoyl-CoA + FAD <=> FADH2 + Crotonoyl-CoA (R01175, EC 1.3.3.6, 1.3.8.7). Catalysed by acyl-CoA oxidase: L199_006851; acyl-CoA dehydrogenase: L199_000762; short-chain 2-methylacyl-CoA dehydrogenase: L199_003755.
Step 26: Crotonoyl-CoA <=> (S)-3-Hydroxybutanoyl-CoA. Reaction R03026.
Step 27: (S)-3-Hydroxybutanoyl-CoA <=> Acetoacetyl-CoA. (S)-3-Hydroxybutanoyl-CoA + NAD+ <=> Acetoacetyl-CoA + NADH + H+ (R01975, EC 1.1.1.35). Catalysed by 3-hydroxyacyl-CoA dehydrogenase: L199_005139.
Step 28: Acetoacetyl-CoA <=> Acetyl-CoA. 2 Acetyl-CoA <=> CoA + Acetoacetyl-CoA (R00238, EC 2.3.1.16). Catalysed by acetyl-CoA acyltransferase 2: L199_002439; acetyl-CoA acyltransferase 1: L199_002491.

Reaction sequence 15
Step 1: Acetyl-CoA + Oxaloacetate <=> Citrate. Reaction R00351 (L199_006079), as in step 1 of reaction sequence 2.
Step 2: Citrate <=> Isocitrate. Reaction R01325 (L199_003905), as in step 2 of reaction sequence 2. Then: Reaction R01900 (L199_003905), as in step 2 of reaction sequence 2. Alternatively: Reaction R01324 (L199_003905), as in step 2 of reaction sequence 2.
Step 3: Isocitrate <=> 2-Oxoglutarate. Reaction R01899 (L199_008143), as in step 3 of reaction sequence 2. Then: Reaction R00268 (L199_008143), as in step 3 of reaction sequence 2. Alternatively: Reaction R00267 (L199_008143), as in step 3 of reaction sequence 2. Alternatively: Reaction R00709 (L199_002496, L199_007689), as in step 3 of reaction sequence 2.
Step 4: 2-Oxoglutarate + Enzyme N6-(lipoyl)lysine => [Dihydrolipoyllysine-residue succinyltransferase] S-succinyldihydrolipoyllysine. 2-Oxoglutarate + Thiamin diphosphate <=> 3-Carboxy-1-hydroxypropyl-ThPP + CO2 (R00621, EC 1.2.4.2). Catalysed by 2-oxoglutarate dehydrogenase E1 component: L199_008434 (90019418). Then: 3-Carboxy-1-hydroxypropyl-ThPP + Enzyme N6-(lipoyl)lysine <=> [Dihydrolipoyllysine-residue succinyltransferase] S-succinyldihydrolipoyllysine + Thiamin diphosphate (R03316, EC 1.2.4.2). Catalysed by 2-oxoglutarate dehydrogenase E1 component: L199_008434. Alternatively: 2-Oxoglutarate + Enzyme N6-(lipoyl)lysine <=> [Dihydrolipoyllysine-residue succinyltransferase] S-succinyldihydrolipoyllysine + CO2 (R01700, EC 1.2.4.2). Catalysed by 2-oxoglutarate dehydrogenase E1 component: L199_008434.
Step 5: [Dihydrolipoyllysine-residue succinyltransferase] S-succinyldihydrolipoyllysine => Succinyl-CoA + Enzyme N6-(dihydrolipoyl)lysine. Succinyl-CoA + Enzyme N6-(dihydrolipoyl)lysine <=> CoA + [Dihydrolipoyllysine-residue succinyltransferase] S-succinyldihydrolipoyllysine (R02570, EC 2.3.1.61). Catalysed by 2-oxoglutarate dehydrogenase E2 component (dihydrolipoamide succinyltransferase): L199_008531 (90019515).
Step 6: Enzyme N6-(dihydrolipoyl)lysine <=> Enzyme N6-(lipoyl)lysine. Enzyme N6-(dihydrolipoyl)lysine + NAD+ <=> Enzyme N6-(lipoyl)lysine + NADH + H+ (R07618, EC 1.8.1.4). Catalysed by dihydrolipoyl dehydrogenase: L199_007211 (90018195).
Step 7: Succinyl-CoA <=> Succinate. GTP + Succinate + CoA <=> GDP + Orthophosphate + Succinyl-CoA (R00432, EC 6.2.1.4). Catalysed by succinyl-CoA synthetase alpha subunit: L199_006709 (90017693); succinyl-CoA synthetase beta subunit: L199_001246 (90012233). Alternatively: ITP + Succinate + CoA <=> IDP + Orthophosphate + Succinyl-CoA (R00727, EC 6.2.1.4). Catalysed by succinyl-CoA synthetase alpha subunit: L199_006709; succinyl-CoA synthetase beta subunit: L199_001246.
Step 8: Succinate <=> Fumarate. Quinone + Succinate <=> Hydroquinone + Fumarate (R02164, EC 1.3.5.1). Catalysed by succinate dehydrogenase (ubiquinone) flavoprotein subunit: L199_005264 (90016248); succinate dehydrogenase (ubiquinone) iron-sulfur subunit: L199_004617 (90015601).
Step 9: Fumarate <=> (S)-Malate. (S)-Malate <=> Fumarate + H2O (R01082, EC 4.2.1.2). Catalysed by fumarate hydratase, class II: L199_000877 (90011864).
Step 10: (S)-Malate <=> Oxaloacetate. Reaction R00342 (L199_004248, L199_004616), as in step 6 of reaction sequence 4.

Reaction sequence 16 (genes listed for only part of it)
Step 1: beta-D-Glucose 6-phosphate <=> D-Glucono-1,5-lactone 6-phosphate. Reaction R02736 (L199_006548), as in step 1 of reaction sequence 5. Alternatively: Reaction R10907 (L199_006548), as in step 1 of reaction sequence 5.
Step 2: D-Glucono-1,5-lactone 6-phosphate <=> 6-Phospho-D-gluconate. Reaction R02035 (L199_003877, L199_006344), as in step 2 of reaction sequence 5.
Step 3: 6-Phospho-D-gluconate <=> D-Ribulose 5-phosphate. Reaction R01528 (L199_000169, L199_000718), as in step 3 of reaction sequence 5. Alternatively: Reaction R10221 (L199_000169, L199_000718), as in step 3 of reaction sequence 5.
Step 4: D-Ribulose 5-phosphate <=> D-Xylulose 5-phosphate. Reaction R01529.
Step 5: From the product of step 3: D-Ribulose 5-phosphate <=> D-Ribose 5-phosphate. Reaction R01056 (L199_001519), as in step 5 of reaction sequence 7.
Step 6: D-Ribose 5-phosphate + D-Xylulose 5-phosphate <=> Sedoheptulose 7-phosphate + D-Glyceraldehyde 3-phosphate. Reaction R01641 (L199_007324), as in step 3 of reaction sequence 7.
Step 7: Sedoheptulose 7-phosphate + D-Glyceraldehyde 3-phosphate <=> D-Erythrose 4-phosphate + D-Fructose 6-phosphate. Reaction R08575 (L199_002799), as in step 2 of reaction sequence 7.
Step 8: D-Erythrose 4-phosphate + D-Xylulose 5-phosphate <=> D-Fructose 6-phosphate + D-Glyceraldehyde 3-phosphate. Reaction R01067 (L199_007324), as in step 1 of reaction sequence 7.
Step 9: D-Fructose 6-phosphate <=> alpha-D-Glucose 6-phosphate. alpha-D-Glucose 6-phosphate <=> D-Fructose 6-phosphate (R13199, EC 5.3.1.9). Catalysed by glucose-6-phosphate isomerase: L199_008148 (90019132).
Step 10: alpha-D-Glucose 6-phosphate <=> beta-D-Glucose 6-phosphate (R02739, EC 5.3.1.9). Catalysed by glucose-6-phosphate isomerase: L199_008148.

Reaction sequence 17 (genes listed for only part of it)
Step 1: 2-Oxoglutarate + Acetyl-CoA <=> (R)-2-Hydroxybutane-1,2,4-tricarboxylate. Reaction R00271 (L199_007245), as in step 1 of reaction sequence 6.
Step 2: (R)-2-Hydroxybutane-1,2,4-tricarboxylate <=> (Z)-But-1-ene-1,2,4-tricarboxylate. Reaction R03444 (L199_001623), as in step 2 of reaction sequence 6.
Step 3: (Z)-But-1-ene-1,2,4-tricarboxylate <=> Homoisocitrate. Reaction R04371 (L199_000765), as in step 3 of reaction sequence 6.
Step 4: Homoisocitrate <=> 2-Oxoadipate. Reaction R01934 (L199_003866), as in step 4 of reaction sequence 6.
Step 5: 2-Oxoadipate <=> L-2-Aminoadipate. L-2-Aminoadipate + 2-Oxoglutarate <=> 2-Oxoadipate + L-Glutamate (R01939, EC 2.6.1.39). Catalysed by aromatic amino acid aminotransferase I / 2-aminoadipate transaminase: L199_004997.
Step 6: L-2-Aminoadipate <=> L-2-Aminoadipate adenylate. L-2-Aminoadipate + ATP <=> L-2-Aminoadipate adenylate + Diphosphate (R03098, EC 1.2.1.95). Catalysed by L-2-aminoadipate reductase: L199_006825 (90017809).
Step 7: L-2-Aminoadipate adenylate <=> alpha-Aminoadipoyl-S-acyl enzyme. L-2-Aminoadipate adenylate + Holo-Lys2 <=> alpha-Aminoadipoyl-S-acyl enzyme + AMP (R04863, EC 1.2.1.95). Catalysed by L-2-aminoadipate reductase: L199_006825.
Step 8: alpha-Aminoadipoyl-S-acyl enzyme <=> L-2-Aminoadipate 6-semialdehyde. alpha-Aminoadipoyl-S-acyl enzyme + NADPH + H+ <=> L-2-Aminoadipate 6-semialdehyde + Holo-Lys2 + NADP+ (R04390, EC 1.2.1.95). Catalysed by L-2-aminoadipate reductase: L199_006825.
Step 9: L-2-Aminoadipate 6-semialdehyde <=> N6-(L-1,3-Dicarboxypropyl)-L-lysine. Reaction R02315.
Step 10: N6-(L-1,3-Dicarboxypropyl)-L-lysine <=> L-Lysine. N6-(L-1,3-Dicarboxypropyl)-L-lysine + NAD+ + H2O <=> L-Lysine + 2-Oxoglutarate + NADH + H+ (R00715, EC 1.5.1.7). Catalysed by saccharopine dehydrogenase (NAD+, L-lysine forming): L199_004093 (90015077).

Reaction sequence 18 (genes listed for only part of it)
Step 1: 5-Phospho-alpha-D-ribose 1-diphosphate + L-Glutamine <=> 5-Phosphoribosylamine. 5-Phosphoribosylamine + Diphosphate + L-Glutamate <=> L-Glutamine + 5-Phospho-alpha-D-ribose 1-diphosphate + H2O (R01072, EC 2.4.2.14). Catalysed by amidophosphoribosyltransferase: L199_000420 (90011407).
Step 2: 5-Phosphoribosylamine <=> 5'-Phosphoribosylglycinamide. ATP + 5-Phosphoribosylamine + Glycine <=> ADP + Orthophosphate + 5'-Phosphoribosylglycinamide (R04144, EC 6.3.4.13). Catalysed by phosphoribosylamine--glycine ligase / phosphoribosylformylglycinamidine cyclo-ligase: L199_003562 (90014546).
Step 3: 5'-Phosphoribosylglycinamide <=> 5'-Phosphoribosyl-N-formylglycinamide. 10-Formyltetrahydrofolate + 5'-Phosphoribosylglycinamide <=> Tetrahydrofolate + 5'-Phosphoribosyl-N-formylglycinamide (R04325, EC 2.1.2.2). Catalysed by phosphoribosylglycinamide formyltransferase: L199_000497 (90011484).
Step 4: 5'-Phosphoribosyl-N-formylglycinamide <=> 2-(Formamido)-N1-(5'-phosphoribosyl)acetamidine. ATP + 5'-Phosphoribosyl-N-formylglycinamide + L-Glutamine + H2O <=> ADP + Orthophosphate + 2-(Formamido)-N1-(5'-phosphoribosyl)acetamidine + L-Glutamate (R04463, EC 6.3.5.3). Catalysed by phosphoribosylformylglycinamidine synthase: L199_005260 (90016244).
Step 5: 2-(Formamido)-N1-(5'-phosphoribosyl)acetamidine <=> Aminoimidazole ribotide. ATP + 2-(Formamido)-N1-(5'-phosphoribosyl)acetamidine <=> ADP + Orthophosphate + Aminoimidazole ribotide (R04208, EC 6.3.3.1). Catalysed by phosphoribosylamine--glycine ligase / phosphoribosylformylglycinamidine cyclo-ligase: L199_003562.
Step 6: Aminoimidazole ribotide <=> 5-Carboxyamino-1-(5-phospho-D-ribosyl)imidazole. Reaction R07404.
Step 7: 5-Carboxyamino-1-(5-phospho-D-ribosyl)imidazole <=> 1-(5-Phospho-D-ribosyl)-5-amino-4-imidazolecarboxylate. Reaction R07405.
Step 8: 1-(5-Phospho-D-ribosyl)-5-amino-4-imidazolecarboxylate <=> 1-(5'-Phosphoribosyl)-5-amino-4-(N-succinocarboxamide)-imidazole. Reaction R04591.
Step 9: 1-(5'-Phosphoribosyl)-5-amino-4-(N-succinocarboxamide)-imidazole <=> 1-(5'-Phosphoribosyl)-5-amino-4-imidazolecarboxamide. 1-(5'-Phosphoribosyl)-5-amino-4-(N-succinocarboxamide)-imidazole <=> Fumarate + 1-(5'-Phosphoribosyl)-5-amino-4-imidazolecarboxamide (R04559, EC 4.3.2.2). Catalysed by adenylosuccinate lyase: L199_004247.
Step 10: 1-(5'-Phosphoribosyl)-5-amino-4-imidazolecarboxamide <=> 1-(5'-Phosphoribosyl)-5-formamido-4-imidazolecarboxamide. 10-Formyltetrahydrofolate + 1-(5'-Phosphoribosyl)-5-amino-4-imidazolecarboxamide <=> Tetrahydrofolate + 1-(5'-Phosphoribosyl)-5-formamido-4-imidazolecarboxamide (R04560, EC 2.1.2.3). Catalysed by phosphoribosylaminoimidazolecarboxamide formyltransferase / IMP cyclohydrolase: L199_001231 (90012218).
Step 11: 1-(5'-Phosphoribosyl)-5-formamido-4-imidazolecarboxamide <=> IMP. IMP + H2O <=> 1-(5'-Phosphoribosyl)-5-formamido-4-imidazolecarboxamide (R01127, EC 3.5.4.10). Catalysed by phosphoribosylaminoimidazolecarboxamide formyltransferase / IMP cyclohydrolase: L199_001231.

Reaction sequence 19 (genes listed for only part of it)
Step 1: Pyruvate <=> (S)-2-Acetolactate. Reaction R00226.
Step 2: (S)-2-Acetolactate <=> 3-Hydroxy-3-methyl-2-oxobutanoic acid (R05071, EC 1.1.1.86). Catalysed by ketol-acid reductoisomerase: L199_002115 (90013102).
Step 3: 3-Hydroxy-3-methyl-2-oxobutanoic acid => (R)-2,3-Dihydroxy-3-methylbutanoate. (R)-2,3-Dihydroxy-3-methylbutanoate + NADP+ <=> 3-Hydroxy-3-methyl-2-oxobutanoic acid + NADPH + H+ (R04440, EC 1.1.1.86). Catalysed by ketol-acid reductoisomerase: L199_002115.
  Alternative to steps 2-3: (S)-2-Acetolactate => (R)-2,3-Dihydroxy-3-methylbutanoate. (R)-2,3-Dihydroxy-3-methylbutanoate + NADP+ <=> (S)-2-Acetolactate + NADPH + H+ (R04439, EC 1.1.1.86). Catalysed by ketol-acid reductoisomerase: L199_002115.
Step 4: (R)-2,3-Dihydroxy-3-methylbutanoate <=> 3-Methyl-2-oxobutanoic acid. Reaction R04441.
Step 5: 3-Methyl-2-oxobutanoic acid <=> L-Valine. L-Valine + 2-Oxoglutarate <=> 3-Methyl-2-oxobutanoic acid + L-Glutamate (R01214, EC 2.6.1.42). Catalysed by branched-chain amino acid aminotransferase: L199_003588 (90014572).

The pathway described above: Metabolic pathways - Kwoniella botswanensis
KEGG pathway kbo01100
Class: Pathway map
